Fusarium_graminearum_carvefungi (JorgeAEP/JorgeEspejel_MasterThesis): beta-Alanine metabolism
Organism: Fusarium graminearum
4 reactions and 12 genes.
The model file names no subsystems; reactions are grouped by the subsystem or pathway that their identifiers have in BiGG, VMH, KEGG or MetaCyc, so a group may be only a fragment of its pathway.

- trimethylenediaminium(2+) + H2O + dioxygen => 3-aminopropanal + hydrogen peroxide + ammonium + H+ in the cytosol. primary-amine oxidase (1.4.3.21), encoded by FGSG_10677.
- 3-aminopropanal + H2O + NAD(1-) => beta-alanine zwitterion + H+ + NADH(2-) in the cytosol. 3-aminopropanal:NAD+ oxidoreductase (1.2.1.3|1.2.1.5|1.2.1.19), encoded by XP_011316725.1 or XP_011318179.1 or XP_011324427.1 or XP_011317595.1 or XP_011321434.1 or XP_011315742.1 or FGSG_02392 or XP_011318042.1 or FGSG_02296.
- 3-hydroxypropanoyl-CoA(4-) + H2O => 3-hydroxypropionate + coenzyme A(4-) + H+ in the mitochondrion. (3.1.2.4), encoded by FGSG_07019.
- L-aspartate + H+ => beta-alanine zwitterion + CO2 in the cytosol. L-aspartate 1-carboxy-lyase (beta-alanine-forming) (4.1.1.11|4.1.1.15), encoded by XP_011317385.1.

Genes: XP_011316725.1, XP_011318179.1, XP_011324427.1, XP_011317595.1, XP_011321434.1, XP_011315742.1, FGSG_02392, XP_011318042.1, FGSG_02296, FGSG_10677, FGSG_07019, XP_011317385.1